HB (cumbof/muODE): L-glutamine biosynthesis I
Organism: an organism or community that the file does not name
3 reactions and 3 genes.

1. L-Glutamate:ammonia ligase (ADP-forming) (rxn00187_c0), EC 6.3.1.2
   ATP + L-Glutamate + NH3 → Phosphate + H+ + ADP + L-Glutamine  (cytosol)
   Genes: DS996842_1_240 or DS996842_1_274 or DS996842_1_275

2. glutamine synthetase, putative (rxn31278_c0), EC 6.3.1.2
   ATP + NH3 + Undecaprenyl-diphospho-N-acetylmuramoyl-(N-acetylglucosamine)-L-alanyl-D-glutamyl-L-lysyl-D-alanyl-D-alanine → Phosphate + H+ + ADP + Undecaprenyl-diphospho-N-acetylmuramoyl-(N-acetylglucosamine)-L-alanyl-D-glutaminyl-L-lysyl-D-alanyl-D-alanine  (cytosol)
   Genes: DS996842_1_240 or DS996842_1_274 or DS996842_1_275

3. glutamine synthetase, putative (rxn31279_c0), EC 6.3.1.2
   ATP + NH3 + Undecaprenyl-diphospho-N-acetylmuramoyl--N-acetylglucosamine-L-ala-D-glu-meso-2-6-diaminopimeloyl-D-ala-D-ala → Phosphate + H+ + ADP + Undecaprenyl-diphospho-N-acetylmuramoyl-(N-acetylglucosamine)-L-alanyl-D-glutaminyl-meso-2,6-diaminopimeloyl-D-alanyl-D-alanine  (cytosol)
   Genes: DS996842_1_240 or DS996842_1_274 or DS996842_1_275